One subsystem of Path2Models BMID000000142579, a genome-scale metabolic model of Taylorella asinigenitalis 14/45: 1 reaction and 1 gene.
The model assigns no subsystems; reactions are grouped by the KEGG pathway of their KEGG reaction, so a group may be only a fragment of its pathway. Arrows are two-way because the pipeline did not curate directions.

reaction | equation | compartment | EC | gene rule | PMID
sedoheptulose-7-phosphate:D-glyceraldehyde-3-phosphate glycolaldehydetransferase | sedoheptulose 7-phosphate(2-) + 1-deoxy-1-imino-D-erythrose 4-phosphate <-> 3-amino-3-deoxy-D-fructose 6-phosphate + D-ribose 5-phosphate | intracellular | 2.2.1.-, 2.2.1.1 | KUM_1060 | -

Subsystem: Biosynthesis of ansamycins